One subsystem of Lactobacillus plantarum strain Nizo3894 (Tjmoutinho/Lactobacillus), a genome-scale metabolic model of Lactiplantibacillus plantarum: 10 reactions and 8 genes.
The model file names no subsystems; reactions are grouped by the subsystem or pathway that their identifiers have in BiGG, VMH, KEGG or MetaCyc, so a group may be only a fragment of its pathway.

1. 2-amino-4-hydroxy-6-(D-erythro-1,2,3-trihydroxypropyl)-7,8-dihydropteridine glycolaldehyde-lyase, EC 4.1.2.25
   Dihydroneopterin ⇌ Glycolaldehyde + 6-hydroxymethyl dihydropterin  (cytosol)
   Genes: 1590_._223_._peg_._3132

2. ATP:2-amino-4-hydroxy-6-hydroxymethyl-7,8-dihydropteridine 6'-pyrophosphotransferase, EC 2.7.6.3
   ATP + 6-hydroxymethyl dihydropterin ⇌ AMP + H+ + 2-Amino-4-hydroxy-6-hydroxymethyl-7-8-dihydropteridinediphosphate  (cytosol)
   Genes: 1590_._223_._peg_._3131

3. 2-amino-4-hydroxy-6-hydroxymethyl-7,8-dihydropteridine-diphosphate:4-aminobenzoate 2-amino-4-hydroxydihydropteridine-6-methenyltransferase, EC 2.5.1.15
   ABEE + 2-Amino-4-hydroxy-6-hydroxymethyl-7-8-dihydropteridinediphosphate → PPi + H+ + Dihydropteroate  (cytosol)
   Genes: 1590_._223_._peg_._3127 or 1590_._223_._peg_._1035

4. 2-amino-4-hydroxy-6-hydroxymethyl-7,8-dihydropteridine:4-aminobenzoate 2-amino-4-hydroxydihydropteridine-6-methenyltransferase, EC 2.5.1.15
   ABEE + 6-hydroxymethyl dihydropterin ⇌ H2O + Dihydropteroate  (cytosol)
   Genes: 1590_._223_._peg_._3127 or 1590_._223_._peg_._1035

5. 7,8-dihydropteroate:L-glutamate ligase (ADP-forming), EC 6.3.2.12, 6.3.2.17
   ATP + L-Glutamate + Dihydropteroate → ADP + Phosphate + H+ + Dihydrofolate  (cytosol)
   Genes: (1590_._223_._peg_._1611 or 1590_._223_._peg_._3129) and (1590_._223_._peg_._1611 or 1590_._223_._peg_._3129)

6. GTP 8,9-hydrolase, EC 3.5.4.16
   H2O + GTP → Formamidopyrimidine nucleoside triphosphate  (cytosol)
   Genes: 1590_._223_._peg_._3130 or 1590_._223_._peg_._2849

7. formamidopyrimidine nucleoside triphosphate amidohydrolase, EC 3.5.4.16
   H2O + Formamidopyrimidine nucleoside triphosphate ⇌ Formate + H+ + 2,5-Diaminopyrimidine nucleoside triphosphate  (cytosol)
   Genes: 1590_._223_._peg_._3130 or 1590_._223_._peg_._2849

8. 2,5-Diaminopyrimidine nucleoside triphosphate mutase, EC 3.5.4.16
   2,5-Diaminopyrimidine nucleoside triphosphate ⇌ 2,5-Diamino-6-(5'-triphosphoryl-3',4'-trihydroxy-2'-oxopentyl)- amino-4-oxopyrimidine  (cytosol)
   Genes: 1590_._223_._peg_._3130 or 1590_._223_._peg_._2849

9. 2-Amino-4-hydroxy-6-(erythro-1,2,3-trihydroxypropyl) dihydropteridine triphosphate hydrolase, EC 3.5.4.16
   2,5-Diamino-6-(5'-triphosphoryl-3',4'-trihydroxy-2'-oxopentyl)- amino-4-oxopyrimidine → H2O + 7,8-Dihydroneopterin 3'-triphosphate  (cytosol)
   Genes: 1590_._223_._peg_._3130 or 1590_._223_._peg_._2849

10. Tetrahydrofolate:L-glutamate gamma-ligase (ADP-forming), EC 6.3.2.17
   ATP + L-Glutamate + Tetrahydrofolate → ADP + Phosphate + H+ + THF-L-glutamate  (cytosol)
   Genes: (1590_._223_._peg_._1611 or 1590_._223_._peg_._3129) and (1590_._223_._peg_._1611 or 1590_._223_._peg_._3129)

Genes: 1590_._223_._peg_._3127, 1590_._223_._peg_._1035, 1590_._223_._peg_._3132, 1590_._223_._peg_._3130, 1590_._223_._peg_._2849, 1590_._223_._peg_._3131, 1590_._223_._peg_._1611, 1590_._223_._peg_._3129

Subsystem: Folate biosynthesis